Cardiolipin Biosynthesis CL(13:0/15:0/i-15:0/i-22:0) (SMP0226096)

Organism: Homo sapiens
Category: Metabolite Pathway / Metabolic

Summary:
Cardiolipin (CL) is an important component of the inner mitochondrial membrane where it constitutes about 20% of the total lipid composition. It is essential for the optimal function of numerous enzymes that are involved in mitochondrial energy metabolism (Wikipedia). Cardiolipin biosynthesis occurs mainly in the mitochondria, but there also exists an alternative synthesis route for CDP-diacylglycerol that takes place in the endoplasmic reticulum. This second route may supplement this pathway. All membrane-localized enzymes are coloured dark green in the image. First, dihydroxyacetone phosphate (or glycerone phosphate) from glycolysis is used by the cytosolic enzyme glycerol-3-phosphate dehydrogenase [NAD(+)] to synthesize sn-glycerol 3-phosphate. Second, the mitochondrial outer membrane enzyme glycerol-3-phosphate acyltransferase esterifies an acyl-group to the sn-1 position of sn-glycerol 3-phosphate to form 1-acyl-sn-glycerol 3-phosphate (lysophosphatidic acid or LPA). Third, the enzyme 1-acyl-sn-glycerol-3-phosphate acyltransferase converts LPA into phosphatidic acid (PA or 1,2-diacyl-sn-glycerol 3-phosphate) by esterifying an acyl-group to the sn-2 position of the glycerol backbone. PA is then transferred to the inner mitochondrial membrane to continue cardiolipin synthesis. Fourth, magnesium-dependent phosphatidate cytidylyltransferase catalyzes the conversion of PA into CDP-diacylglycerol. Fifth, CDP-diacylglycerol--glycerol-3-phosphate 3-phosphatidyltransferase synthesizes phosphatidylglycerophosphate (PGP). Sixth, phosphatidylglycerophosphatase and protein-tyrosine phosphatase dephosphorylates PGP to form phosphatidylglycerol (PG). Last, cardiolipin synthase catalyzes the synthesis of cardiolipin by transferring a phosphatidyl group from a second CDP-diacylglycerol to PG. It requires a divalent metal cation cofactor.

Reactions among these elements:
1. Dihydroxyacetone phosphate + NADH => Glycerol 3-phosphate + NAD; enzyme: Glycerol-3-phosphate dehydrogenase [NAD(+)], cytoplasmic (GPD1)

Proteins:
Glycerol-3-phosphate dehydrogenase [NAD(+)], cytoplasmic (GPD1, P21695); 1-Acyl-sn-glycerol-3-phosphate acyltransferase epsilon (AGPAT5, Q9NUQ2); Phosphatidate cytidylyltransferase 2 (CDS2, O95674); CDP-diacylglycerol--glycerol-3-phosphate 3-phosphatidyltransferase, mitochondrial (PGS1, Q32NB8); Phosphatidylglycerophosphatase and protein-tyrosine phosphatase 1 (PTPMT1, Q8WUK0); Cardiolipin synthase (CRLS1, Q9UJA2); Glycerol-3-phosphate acyltransferase

Genes in the diagram:
GPAM

Metabolites:
CDP-DG(i-15:0/i-22:0); Coenzyme A; Cytidine monophosphate; Cytidine triphosphate; Dihydroxyacetone phosphate; Glycerol 3-phosphate; Hydrogen Ion; NAD; NADH; Pentadecanoyl-CoA; PG(16:0/16:0); Phosphate; Pyrophosphate; Tridecanoyl-CoA; Water

References:
PMID 16678169, PMID 21173190, PMID 22409430, PMID 18238778, PMID 16460752, PMID 24549054, PMID 7772607, PMID 14702039, PMID 17974005